Toluene degradation - Burkholderia cenocepacia DWS 37E-2
KEGG pathway bcew00623
Organism: Burkholderia cenocepacia DWS 37E-2 (Prokaryotes > Bacteria > Betaproteobacteria > Burkholderia)
Genes are placed on KEGG's reference pathway by orthology. The organism may not use every step.
Only part of this genome's gene assignments is listed here.
Class: Metabolism > Xenobiotics biodegradation and metabolism

Reactions:
* Benzaldehyde => Benzoate. Benzaldehyde + NAD+ + H2O <=> Benzoate + NADH + H+ (R01419, EC 1.2.1.28). Catalysed by benzaldehyde dehydrogenase (NAD): DM40_216.
* 3-Hydroxybenzaldehyde => 3-Hydroxybenzoate. 3-Hydroxybenzaldehyde + NAD+ + H2O <=> 3-Hydroxybenzoate + NADH + H+ (R07667, EC 1.2.1.28). Catalysed by benzaldehyde dehydrogenase (NAD): DM40_216.
* 4-Hydroxybenzaldehyde => 4-Hydroxybenzoate. 4-Hydroxybenzaldehyde + NAD+ + H2O <=> 4-Hydroxybenzoate + NADH + H+ (R01293, EC 1.2.1.28). Catalysed by benzaldehyde dehydrogenase (NAD): DM40_216.
* 4-Methylcatechol => 3-Methyl-cis,cis-hexadienedioate. 4-Methylcatechol + Oxygen <=> 3-Methyl-cis,cis-hexadienedioate (R05299, EC 1.13.11.1). Catalysed by catechol 1,2-dioxygenase: catA (DM40_3778), catA (DM40_5136).
* 3-Methyl-cis,cis-hexadienedioate => 4-Methylmuconolactone. 4-Methylmuconolactone <=> 3-Methyl-cis,cis-hexadienedioate (R05300, EC 5.5.1.1). Catalysed by muconate cycloisomerase: catB (DM40_3779), catB (DM40_5138).
* 3-Methyl-cis,cis-hexadienedioate <=> 3-Methylmuconolactone (R09229, EC 5.5.1.1). Catalysed by muconate cycloisomerase: catB.
* 3-Chloro-2-methyldienelactone => 3-Chloro-2-methylmaleylacetate. 3-Chloro-2-methyldienelactone + H2O <=> 3-Chloro-2-methylmaleylacetate (R09220, EC 3.1.1.45). Catalysed by carboxymethylenebutenolidase: DM40_3883, DM40_5769, DM40_981.
* 2-Chloro-5-methyl-cis-dienelactone => 2-Chloro-5-methylmaleylacetate. 2-Chloro-5-methyl-cis-dienelactone + H2O <=> 2-Chloro-5-methylmaleylacetate (R09222, EC 3.1.1.45). Catalysed by carboxymethylenebutenolidase: DM40_3883, DM40_5769, DM40_981.
* 2-Chloro-5-methylmaleylacetate => 5-Methylmaleylacetate. 2-Chloro-5-methylmaleylacetate + NADH + H+ <=> 5-Methylmaleylacetate + NAD+ + Hydrochloric acid (R09223, EC 1.3.1.32). Catalysed by maleylacetate reductase: DM40_4057.
* 5-Methylmaleylacetate => 2-Methyl-3-oxoadipate. 5-Methylmaleylacetate + NADH + H+ <=> 2-Methyl-3-oxoadipate + NAD+ (R09224, EC 1.3.1.32). Catalysed by maleylacetate reductase: DM40_4057.
